Nicotinate and nicotinamide metabolism in Gloeobacter violaceus PCC 7421
Subsystem of KBase model GCF_000011385.1, a genome-scale metabolic model of Gloeobacter violaceus PCC 7421. It holds 9 reactions and 8 genes.
The model file names no subsystems; reactions are grouped by the subsystem or pathway that their identifiers have in BiGG, VMH, KEGG or MetaCyc, so a group may be only a fragment of its pathway.

1. ATP:nicotinamide-nucleotide adenylyltransferase, EC 2.7.7.1, 2.7.7.18
   ATP + Nicotinamide ribonucleotide <=> NAD + PPi  (cytosol)
   Genes: glr1660
   KEGG R00137

2. ATP:NAD+ 2'-phosphotransferase, EC 2.7.1.23
   ATP + NAD <=> NADP + ADP + H+  (cytosol)
   Genes: gll3525 and gll0473
   KEGG R00104

3. L-aspartate:oxygen oxidoreductase, EC 1.4.3.16
   O2 + L-Aspartate => H2O2 + H+ + Iminoaspartate  (cytosol)
   Genes: gvip103
   KEGG R00481

4. glycerone phosphate:iminosuccinate alkyltransferase (cyclizing), EC 2.5.1.72
   Glycerone-phosphate + Iminoaspartate => 2 H2O + Phosphate + Quinolinate  (cytosol)
   Genes: gvip016
   KEGG R04292

5. Nicotinate-nucleotide:pyrophosphate phosphoribosyltransferase (carboxylating), EC 2.4.2.19
   H+ + PRPP + Quinolinate => CO2 + PPi + Nicotinate ribonucleotide  (cytosol)
   Genes: gvip119
   KEGG R03348

6. ATP:nicotinamide-nucleotide adenylyltransferase, EC 2.7.7.1, 2.7.7.18
   ATP + Nicotinate ribonucleotide <=> PPi + Deamido-NAD  (cytosol)
   Genes: glr4016
   KEGG R03005

7. Deamido-NAD+:L-glutamine amido-ligase (AMP-forming), EC 6.3.5.1
   H2O + ATP + L-Glutamine + Deamido-NAD => NAD + PPi + AMP + L-Glutamate + 2 H+  (cytosol)
   Genes: glr2587
   KEGG R00257

8. deamido-NAD+:ammonia ligase (AMP-forming), EC 6.3.1.5, 6.3.5.1
   ATP + NH3 + Deamido-NAD => NAD + PPi + AMP + 2 H+  (cytosol)
   Genes: glr2587
   KEGG R00189

9. Nicotinate D-ribonucleotide:diphosphate phosphoribosyltransferase, EC 2.4.2.11
   PRPP + Niacin => PPi + Nicotinate ribonucleotide  (cytosol)
   KEGG R01724

Genes: gvip016, glr2587, gvip119, glr4016, glr1660, gll3525, gll0473, gvip103